Butanoate metabolism in Xylella fastidiosa (strain 9a5c)
Subsystem of Path2Models BMID000000141977, a genome-scale metabolic model of Xylella fastidiosa (strain 9a5c). It holds 5 reactions and 11 genes.
The model assigns no subsystems; reactions are grouped by the KEGG pathway of their KEGG reaction, so a group may be only a fragment of its pathway. Arrows are two-way because the pipeline did not curate directions.

1. (R)-3-Hydroxybutanoyl-CoA:NADP+ oxidoreductase, EC 1.1.1.36
   H(+) + acetoacetyl-CoA(4-) + NADPH <=> (R)-3-hydroxybutanoyl-CoA(4-) + NADP(+)  (intracellular)
   Genes: XF0319

2. Succinate:ubiquinone oxidoreductase, EC 1.3.5.1
   succinate(2-) + Ubiquinone <=> Ubiquinol + fumarate(2-)  (intracellular)
   Genes: XF1070 or XF1071 or XF1072 or XF1073

3. pyruvate:pyruvate acetaldehydetransferase (decarboxylating), EC 2.2.1.6, 4.1.3.18
   H(+) + 2 pyruvate <=> CO(2) + 2-acetyllactate  (intracellular)
   Genes: XF1820 or XF1821

4. pyruvate:ferredoxin 2-oxidoreductase (CoA-acetylating), EC 1.2.7.-, 1.2.7.1
   H(+) + CO(2) + reduced ferredoxin + acetyl-CoA(4-) <=> CoA + oxidized ferredoxin + pyruvate  (intracellular)
   Genes: XF0669 or XF0868 or XF0869 or XF1548

5. Acetyl-CoA:formate C-acetyltransferase, EC 1.97.1.4, 2.3.1.54
   CoA + pyruvate <=> acetyl-CoA(4-) + formate  (intracellular)
   Genes: XF0669 or XF0868 or XF0869 or XF1548

Genes: XF1820, XF1821, XF0319, XF0669, XF0868, XF0869, XF1548, XF1070, XF1071, XF1072, XF1073